A KEGG organism pathway
Organism: Pseudomonas bambusae (Prokaryotes > Bacteria > other Gammaproteobacteria > Pseudomonas)
The steps and any description are KEGG's general ones. This genome's genes are matched to them by orthology.
Only part of this genome's gene assignments is listed here. (part 2 of 2)

## Further reactions
  3-Methyl-2-oxobutanoic acid <=> 2-Dehydropantoate. 5,10-Methylenetetrahydrofolate + 3-Methyl-2-oxobutanoic acid + H2O <=> Tetrahydrofolate + 2-Dehydropantoate (R01226, EC 2.1.2.11). Catalysed by 3-methyl-2-oxobutanoate hydroxymethyltransferase: panB (AAEO81_04605), panB (AAEO81_11955).
  (R)-Pantoate + beta-Alanine <=> Pantothenate. ATP + (R)-Pantoate + beta-Alanine <=> AMP + Diphosphate + Pantothenate (R02473, EC 6.3.2.1). Catalysed by pantoate--beta-alanine ligase: panC (AAEO81_04600).
  dTDP-glucose <=> dTDP-4-oxo-6-deoxy-D-glucose. dTDP-glucose <=> dTDP-4-oxo-6-deoxy-D-glucose + H2O (R06513, EC 4.2.1.46). Catalysed by dTDP-glucose 4,6-dehydratase: rfbB (AAEO81_04510), rfbB (AAEO81_29440).
  Prephenate <=> L-Arogenate. Oxaloacetate + L-Arogenate <=> L-Aspartate + Prephenate (R01731, EC 2.6.1.57). Catalysed by aromatic-amino-acid transaminase: AAEO81_20370.
  L-Arogenate <=> L-Phenylalanine. L-Arogenate <=> L-Phenylalanine + H2O + CO2 (R00691, EC 4.2.1.51). Catalysed by chorismate mutase / prephenate dehydratase: pheA.
  L-Glutamate + L-Cysteine => gamma-L-Glutamyl-L-cysteine. ATP + L-Glutamate + L-Cysteine <=> ADP + Orthophosphate + gamma-L-Glutamyl-L-cysteine (R00894, EC 6.3.2.2). Catalysed by glutamate---cysteine ligase: gshA (AAEO81_29585).
  trans,trans-Farnesyl diphosphate <=> di-trans,poly-cis-Undecaprenyl diphosphate. trans,trans-Farnesyl diphosphate + 8 Isopentenyl diphosphate <=> di-trans,poly-cis-Undecaprenyl diphosphate + 8 Diphosphate (R06447, EC 2.5.1.31). Catalysed by undecaprenyl diphosphate synthase: uppS (AAEO81_24705).
  Acetyl-CoA <=> Malonyl-CoA. ATP + Acetyl-CoA + HCO3- <=> ADP + Orthophosphate + Malonyl-CoA (R00742, EC 6.4.1.2). Catalysed by acetyl-CoA carboxylase, biotin carboxylase subunit: accC (AAEO81_27420); acetyl-CoA carboxylase carboxyl transferase subunit beta: accD (AAEO81_10015); acetyl-CoA carboxylase biotin carboxyl carrier protein: accB (AAEO81_27415).
  Acetate <=> Acetyl-CoA. ATP + Acetate + CoA <=> AMP + Diphosphate + Acetyl-CoA (R00235, EC 6.2.1.1). Catalysed by acetyl-CoA synthetase: acs (AAEO81_04590), acs (AAEO81_23370).
  cis-beta-D-Glucosyl-2-hydroxycinnamate <=> cis-2-Hydroxycinnamate. cis-beta-D-Glucosyl-2-hydroxycinnamate + H2O <=> cis-2-Hydroxycinnamate + D-Glucose (R04998, EC 3.2.1.21). Catalysed by beta-glucosidase: bglX (AAEO81_06780).
  Malonyl-CoA <=> Dodecanoyl-[acyl-carrier protein]. Malonyl-CoA + Acetyl-CoA <=> Dodecanoyl-[acyl-carrier protein] (R11671). Catalysed by enoyl-[acyl-carrier protein] reductase I: fabI (AAEO81_22515).
  4-Hydroxybenzoyl-CoA <=> 4-Hydroxybenzoate. 4-Hydroxybenzoyl-CoA + H2O <=> 4-Hydroxybenzoate + CoA (R01301, EC 3.1.2.23). Catalysed by 4-hydroxybenzoyl-CoA thioesterase: ybgC (AAEO81_07260).
  Pyruvate <=> Phosphoenolpyruvate. ATP + Pyruvate <=> ADP + Phosphoenolpyruvate (R00200, EC 2.7.1.40). Catalysed by pyruvate kinase: pyk (AAEO81_06580).
  Pyruvate <=> Acetyl-CoA. Pyruvate + CoA + NAD+ <=> Acetyl-CoA + CO2 + NADH + H+ (R00209, EC 1.2.1.104). Catalysed by pyruvate dehydrogenase E1 component: mdeB (AAEO81_04830), aceE (AAEO81_28185); dihydrolipoyl dehydrogenase: lpdA; pyruvate dehydrogenase E2 component (dihydrolipoyllysine-residue acetyltransferase): aceF (AAEO81_28190).
  4-Coumarate <=> 4-Hydroxystyrene. 4-Coumarate <=> 4-Hydroxystyrene + CO2 (R02952, EC 4.1.1.102). Catalysed by flavin prenyltransferase: ubiX.
  Sinapyl alcohol <=> Syringyl lignin (R03919, EC 1.11.1.21). Catalysed by catalase-peroxidase: katG (AAEO81_19210).
  L-Tyrosine <=> 3-(4-Hydroxyphenyl)pyruvate. L-Tyrosine + 2-Oxoglutarate <=> 3-(4-Hydroxyphenyl)pyruvate + L-Glutamate (R00734, EC 2.6.1.57, 2.6.1.9). Catalysed by histidinol-phosphate aminotransferase: hisC; aromatic-amino-acid transaminase: AAEO81_20370.
  Coniferyl alcohol <=> Guaiacyl lignin (R02596, EC 1.11.1.21). Catalysed by catalase-peroxidase: katG.
  4-Coumaryl alcohol <=> p-Hydroxyphenyl lignin (R04007, EC 1.11.1.21). Catalysed by catalase-peroxidase: katG.
  Dimethylallyl diphosphate <=> tRNA containing 6-isopentenyladenosine. Dimethylallyl diphosphate + tRNA adenine <=> Diphosphate + tRNA containing 6-isopentenyladenosine (R01122, EC 2.5.1.75). Catalysed by tRNA dimethylallyltransferase: miaA (AAEO81_27885).
  Menaquinone <=> Menaquinol. Menaquinone + H+ + NADH <=> Menaquinol + NAD+ (R02964, EC 1.6.5.2). Catalysed by NAD(P)H dehydrogenase (quinone): wrbA (AAEO81_09095).
  Phylloquinol <=> Phylloquinone. Phylloquinone + NADH + H+ <=> Phylloquinol + NAD+ (R03816, EC 1.6.5.2). Catalysed by NAD(P)H dehydrogenase (quinone): wrbA.
  2-Oxoglutarate <=> Succinyl-CoA. 2-Oxoglutarate + CoA + NAD+ <=> Succinyl-CoA + CO2 + NADH + H+ (R08549, EC 1.2.1.105). Catalysed by 2-oxoglutarate dehydrogenase E1 component: AAEO81_20485; dihydrolipoyl dehydrogenase: lpdA; 2-oxoglutarate dehydrogenase E2 component (dihydrolipoamide succinyltransferase): odhB (AAEO81_20480).
  L-Glutamate <=> 2-Oxoglutarate. 2 L-Glutamate + NADP+ <=> L-Glutamine + 2-Oxoglutarate + NADPH + H+ (R00114, EC 1.4.1.13). Catalysed by glutamate synthase (NADPH) large chain: gltB (AAEO81_28565).
  L-Glutamate <=> L-Glutamyl 5-phosphate. ATP + L-Glutamate <=> ADP + L-Glutamyl 5-phosphate (R00239, EC 2.7.2.11). Catalysed by glutamate 5-kinase: proB (AAEO81_18490), proB (AAEO81_27095).
  L-Glutamate <=> N-Acetyl-L-glutamate. Acetyl-CoA + L-Glutamate <=> CoA + N-Acetyl-L-glutamate (R00259, EC 2.3.1.1). Catalysed by amino-acid N-acetyltransferase: argA (AAEO81_29590).
  N-Acetyl-L-glutamate <=> N-Acetyl-L-glutamate 5-phosphate. ATP + N-Acetyl-L-glutamate <=> ADP + N-Acetyl-L-glutamate 5-phosphate (R02649, EC 2.7.2.8). Catalysed by acetylglutamate kinase: argB (AAEO81_00140).
  Uroporphyrinogen I <=> Coproporphyrinogen I. Uroporphyrinogen I <=> Coproporphyrinogen I + 4 CO2 (R04972, EC 4.1.1.37). Catalysed by uroporphyrinogen decarboxylase: hemE.
  Heme <=> Heme O. Heme + H2O + trans,trans-Farnesyl diphosphate <=> Heme O + Diphosphate (R07411, EC 2.5.1.141). Catalysed by heme o synthase: cyoE (AAEO81_25495).
  L-Serine <=> O-Phospho-L-serine. O-Phospho-L-serine + H2O <=> L-Serine + Orthophosphate (R00582, EC 3.1.3.3). Catalysed by phosphoserine phosphatase: serB (AAEO81_27975).
  O-Phospho-L-serine <=> 3-Phosphonooxypyruvate. O-Phospho-L-serine + 2-Oxoglutarate <=> 3-Phosphonooxypyruvate + L-Glutamate (R04173, EC 2.6.1.52). Catalysed by phosphoserine aminotransferase: serC (AAEO81_09425).
  L-Cystathionine <=> L-Cysteine. L-Cystathionine + H2O <=> L-Cysteine + Ammonia + 2-Oxobutanoate (R01001, EC 4.4.1.1). Catalysed by cystathionine gamma-lyase: AAEO81_17040.
  L-Homocysteine <=> L-Methionine. 5-Methyltetrahydrofolate + L-Homocysteine <=> Tetrahydrofolate + L-Methionine (R00946, EC 2.1.1.13). Catalysed by 5-methyltetrahydrofolate--homocysteine methyltransferase: metH (AAEO81_14715).
  2-(2'-Methylthio)ethylmalic acid <=> 3-(2'-Methylthio)ethylmalic acid (R08620, EC 4.2.1.170). Catalysed by 3-isopropylmalate/(R)-2-methylmalate dehydratase large subunit: leuC.
  2-Phospho-D-glycerate <=> Phosphoenolpyruvate. 2-Phospho-D-glycerate <=> Phosphoenolpyruvate + H2O (R00658, EC 4.2.1.11). Catalysed by enolase 1/2/3: eno (AAEO81_24625).
  2-Phospho-D-glycerate <=> 3-Phospho-D-glycerate (R01518, EC 5.4.2.12). Catalysed by 2,3-bisphosphoglycerate-independent phosphoglycerate mutase: gpmI (AAEO81_29210).
  Ammonia <=> L-Glutamine. L-Glutamine + H2O <=> L-Glutamate + Ammonia (R00256, EC 3.5.1.2, 6.3.5.5). Catalysed by glutaminase: glsB (AAEO81_08150); carbamoyl-phosphate synthase large subunit: carB; carbamoyl-phosphate synthase small subunit: carA.
  L-Proline <=> (S)-1-Pyrroline-5-carboxylate. L-Proline + NAD+ <=> (S)-1-Pyrroline-5-carboxylate + NADH + H+ (R01248, EC 1.5.1.2). Catalysed by pyrroline-5-carboxylate reductase: proC (AAEO81_02205).
  L-Proline <=> (S)-1-Pyrroline-5-carboxylate. L-Proline + NADP+ <=> (S)-1-Pyrroline-5-carboxylate + NADPH + H+ (R01251, EC 1.5.1.2). Catalysed by pyrroline-5-carboxylate reductase: proC.
  L-Proline <=> (S)-1-Pyrroline-5-carboxylate. L-Proline + Quinone <=> (S)-1-Pyrroline-5-carboxylate + Hydroquinone (R01253, EC 1.5.5.2). Catalysed by RHH-type transcriptional regulator, proline utilization regulon repressor / proline dehydrogenase / delta 1-pyrroline-5-carboxylate dehydrogenase: putA (AAEO81_28325).
  ATP + Glycerol <=> ADP + sn-Glycerol 3-phosphate (R00847, EC 2.7.1.30). Catalysed by glycerol kinase: glpK (AAEO81_24335).
  CDP-diacylglycerol <=> Phosphatidylserine. CDP-diacylglycerol + L-Serine <=> CMP + Phosphatidylserine (R01800, EC 2.7.8.8). Catalysed by CDP-diacylglycerol---serine O-phosphatidyltransferase: pssA (AAEO81_11210).
  Phosphatidylserine <=> Phosphatidylethanolamine. Phosphatidylserine <=> Phosphatidylethanolamine + CO2 (R02055, EC 4.1.1.65). Catalysed by phosphatidylserine decarboxylase: asd (AAEO81_27965).
  CDP-diacylglycerol <=> Phosphatidylcholine. CDP-diacylglycerol + Choline <=> CMP + Phosphatidylcholine (R05794, EC 2.7.8.24). Catalysed by phosphatidylcholine synthase: AAEO81_16570.
  ADP <=> ATP. ATP + NDP <=> ADP + Nucleoside triphosphate (R00331, EC 2.7.4.6). Catalysed by nucleoside-diphosphate kinase: ndk (AAEO81_25290).
  L-Ornithine <=> L-Glutamate 5-semialdehyde. L-Ornithine + 2-Oxoglutarate <=> L-Glutamate 5-semialdehyde + L-Glutamate (R00667, EC 2.6.1.13). Catalysed by ornithine--oxo-acid transaminase: rocD (AAEO81_12665).
  N-Acetyl-L-glutamate 5-semialdehyde <=> N-Acetyl-L-glutamate 5-phosphate. N-Acetyl-L-glutamate 5-semialdehyde + Orthophosphate + NADP+ <=> N-Acetyl-L-glutamate 5-phosphate + NADPH + H+ (R03443, EC 1.2.1.38). Catalysed by N-acetyl-gamma-glutamyl-phosphate reductase: argC (AAEO81_03245), argC (AAEO81_20790).
  sn-Glycerol 3-phosphate <=> Glycerone phosphate. sn-Glycerol 3-phosphate + FAD <=> Glycerone phosphate + FADH2 (R00848, EC 1.1.5.3). Catalysed by glycerol-3-phosphate dehydrogenase: glpD (AAEO81_24345).
  sn-Glycerol 3-phosphate <=> 1-Acyl-sn-glycerol 3-phosphate. sn-Glycerol 3-phosphate + Acyl-CoA <=> 1-Acyl-sn-glycerol 3-phosphate + CoA (R00851, EC 2.3.1.15). Catalysed by glycerol-3-phosphate O-acyltransferase: plsB (AAEO81_24795).
  2-Polyprenyl-6-methoxyphenol <=> 2-Polyprenyl-6-methoxy-1,4-benzoquinone. 2-Polyprenyl-6-methoxyphenol + Oxygen <=> 2-Polyprenyl-6-methoxy-1,4-benzoquinone + H2O (R08773, EC 1.14.13.-). Catalysed by 2-octaprenyl-6-methoxyphenol hydroxylase: ubiH.
  D-Fructose 1,6-bisphosphate <=> Glycerone phosphate + D-Glyceraldehyde 3-phosphate (R01068, EC 4.1.2.13). Catalysed by fructose-bisphosphate aldolase, class II: fba (AAEO81_02530).
  D-Glyceraldehyde 3-phosphate <=> Glycerone phosphate (R01015, EC 5.3.1.1). Catalysed by triosephosphate isomerase (TIM): tpiA (AAEO81_26540).
  D-Glyceraldehyde 3-phosphate <=> 3-Phospho-D-glyceroyl phosphate. D-Glyceraldehyde 3-phosphate + Orthophosphate + NAD+ <=> 3-Phospho-D-glyceroyl phosphate + NADH + H+ (R01061, EC 1.2.1.12). Catalysed by glyceraldehyde 3-phosphate dehydrogenase (phosphorylating): AAEO81_12370.
  D-Glyceraldehyde 3-phosphate + D-Fructose 6-phosphate <=> D-Erythrose 4-phosphate + D-Xylulose 5-phosphate. D-Fructose 6-phosphate + D-Glyceraldehyde 3-phosphate <=> D-Erythrose 4-phosphate + D-Xylulose 5-phosphate (R01067, EC 2.2.1.1). Catalysed by transketolase: tkt (AAEO81_00410).
  D-Glyceraldehyde 3-phosphate + Sedoheptulose 7-phosphate <=> D-Xylulose 5-phosphate + D-Ribose 5-phosphate. Sedoheptulose 7-phosphate + D-Glyceraldehyde 3-phosphate <=> D-Ribose 5-phosphate + D-Xylulose 5-phosphate (R01641, EC 2.2.1.1). Catalysed by transketolase: tkt.
  D-Ribose 5-phosphate <=> 5-Phospho-alpha-D-ribose 1-diphosphate. ATP + D-Ribose 5-phosphate <=> AMP + 5-Phospho-alpha-D-ribose 1-diphosphate (R01049, EC 2.7.6.1). Catalysed by ribose-phosphate pyrophosphokinase: AAEO81_04945.
  D-Ribose 5-phosphate <=> D-Ribulose 5-phosphate (R01056, EC 5.3.1.6). Catalysed by ribose 5-phosphate isomerase A: rpiA (AAEO81_28995).
  D-Glyceraldehyde 3-phosphate + Sedoheptulose 7-phosphate <=> D-Erythrose 4-phosphate + D-Fructose 6-phosphate. Sedoheptulose 7-phosphate + D-Glyceraldehyde 3-phosphate <=> D-Erythrose 4-phosphate + D-Fructose 6-phosphate (R08575, EC 2.2.1.2). Catalysed by transaldolase: tal (AAEO81_12470).
  D-Fructose 6-phosphate <=> D-Fructose 1,6-bisphosphate. D-Fructose 1,6-bisphosphate + H2O <=> D-Fructose 6-phosphate + Orthophosphate (R00762, EC 3.1.3.11). Catalysed by fructose-1,6-bisphosphatase I: AAEO81_28790.
  2-Oxoadipate <=> Glutaryl-CoA. 2-Oxoadipate + CoA + NAD+ <=> Glutaryl-CoA + CO2 + NADH + H+ (R01933, EC 1.2.1.-). Catalysed by dihydrolipoyl dehydrogenase: lpdA; 2-oxoglutarate dehydrogenase E2 component (dihydrolipoamide succinyltransferase): odhB.
  Indole <=> L-Tryptophan. L-Serine + Indole <=> L-Tryptophan + H2O (R00674, EC 4.2.1.20). Catalysed by tryptophan synthase alpha chain: trpA.
  S-Adenosyl-L-methionine <=> S-Adenosylmethioninamine. S-Adenosyl-L-methionine + H+ <=> S-Adenosylmethioninamine + CO2 (R00178, EC 4.1.1.50). Catalysed by S-adenosylmethionine decarboxylase: speD (AAEO81_05710).
  L-Arginine <=> Agmatine. L-Arginine <=> Agmatine + CO2 (R00566, EC 4.1.1.19). Catalysed by arginine decarboxylase: speA (AAEO81_27355).
  Agmatine <=> N-Carbamoylputrescine. Agmatine + H2O <=> N-Carbamoylputrescine + Ammonia (R01416, EC 3.5.3.12). Catalysed by agmatine deiminase: aguA (AAEO81_29430).
  (S)-Malate <=> Fumarate. (S)-Malate <=> Fumarate + H2O (R01082, EC 4.2.1.2). Catalysed by fumarate hydratase, class II: AAEO81_20040.
  D-Glucose 1-phosphate <=> alpha-D-Glucose 6-phosphate (R00959, EC 5.4.2.2). Catalysed by phosphoglucomutase: pgm (AAEO81_15280).
  alpha-D-Glucose 6-phosphate <=> beta-D-Glucose 6-phosphate (R02739, EC 5.3.1.9). Catalysed by glucose-6-phosphate isomerase: pgi (AAEO81_04595).
  beta-D-Glucose 6-phosphate <=> D-Glucono-1,5-lactone 6-phosphate. beta-D-Glucose 6-phosphate + NADP+ <=> D-Glucono-1,5-lactone 6-phosphate + NADPH + H+ (R02736, EC 1.1.1.363, 1.1.1.49). Catalysed by glucose-6-phosphate 1-dehydrogenase: zwf (AAEO81_05935), zwf (AAEO81_18020).
  D-Glucono-1,5-lactone 6-phosphate <=> 6-Phospho-D-gluconate. D-Glucono-1,5-lactone 6-phosphate + H2O <=> 6-Phospho-D-gluconate (R02035, EC 3.1.1.31). Catalysed by 6-phosphogluconolactonase: pgl (AAEO81_05940); 6-phosphogluconolactonase: AAEO81_23120.
  6-Phospho-D-gluconate <=> D-Ribulose 5-phosphate. 6-Phospho-D-gluconate + NADP+ <=> D-Ribulose 5-phosphate + CO2 + NADPH + H+ (R01528, EC 1.1.1.44). Catalysed by 6-phosphogluconate dehydrogenase: gnd (AAEO81_18025).
  6-Phospho-D-gluconate <=> D-Ribulose 5-phosphate. 6-Phospho-D-gluconate + NAD+ <=> D-Ribulose 5-phosphate + CO2 + NADH + H+ (R10221, EC 1.1.1.343). Catalysed by 6-phosphogluconate dehydrogenase: gnd.
  beta-D-Glucose 6-phosphate <=> D-Glucono-1,5-lactone 6-phosphate. beta-D-Glucose 6-phosphate + NAD+ <=> D-Glucono-1,5-lactone 6-phosphate + NADH + H+ (R10907, EC 1.1.1.363). Catalysed by glucose-6-phosphate 1-dehydrogenase: zwf.
  alpha-D-Glucose 6-phosphate <=> beta-D-Fructose 6-phosphate (R02740, EC 5.3.1.9). Catalysed by glucose-6-phosphate isomerase: pgi.
  alpha-D-Glucose 6-phosphate <=> D-Fructose 6-phosphate (R13199, EC 5.3.1.9). Catalysed by glucose-6-phosphate isomerase: pgi.
  D-Glucose 1-phosphate <=> D-Glucose 6-phosphate (R08639, EC 5.4.2.2). Catalysed by phosphoglucomutase: pgm.
  D-Glucose 6-phosphate <=> D-Fructose 6-phosphate (R00771, EC 5.3.1.9). Catalysed by glucose-6-phosphate isomerase: pgi.
  1D-myo-Inositol 3-phosphate <=> myo-Inositol. 1D-myo-Inositol 3-phosphate + H2O <=> myo-Inositol + Orthophosphate (R01187, EC 3.1.3.25). Catalysed by myo-inositol-1(or 4)-monophosphatase: suhB (AAEO81_25345).
  myo-Inositol <=> 2,4,6/3,5-Pentahydroxycyclohexanone. myo-Inositol + NAD+ <=> 2,4,6/3,5-Pentahydroxycyclohexanone + NADH + H+ (R01183, EC 1.1.1.18). Catalysed by myo-inositol 2-dehydrogenase / D-chiro-inositol 1-dehydrogenase: iolG (AAEO81_15420).
  Starch <=> D-Glucose 1-phosphate. Starch + Orthophosphate <=> Amylose + D-Glucose 1-phosphate (R02111, EC 2.4.1.1). Catalysed by glycogen phosphorylase: AAEO81_28775; 4-alpha-glucanotransferase: malQ (AAEO81_18060).
  Starch <=> Maltose + Dextrin. Starch <=> Dextrin + Maltose (R02112, EC 3.2.1.1). Catalysed by maltose alpha-D-glucosyltransferase / alpha-amylase: treS (AAEO81_16485).
  Maltodextrin <=> Maltose. Maltodextrin + H2O <=> Maltose (R11262, EC 3.2.1.1). Catalysed by maltose alpha-D-glucosyltransferase / alpha-amylase: treS.
  Succinate <=> Succinyl-CoA. ATP + Succinate + CoA <=> ADP + Orthophosphate + Succinyl-CoA (R00405, EC 6.2.1.5). Catalysed by succinyl-CoA synthetase alpha subunit: sucD (AAEO81_20465); succinyl-CoA synthetase beta subunit: sucC (AAEO81_20470).
  Succinate <=> Fumarate. Quinone + Succinate <=> Hydroquinone + Fumarate (R02164, EC 1.3.5.1). Catalysed by succinate dehydrogenase flavoprotein subunit: sdhA (AAEO81_20495); succinate dehydrogenase membrane anchor subunit: sdhD (AAEO81_20500).
  Penicillin <=> Penicilloic acid. Penicillin + H2O <=> Penicilloic acid (R06363, EC 3.5.2.6). Catalysed by beta-lactamase class A: bla (AAEO81_19730).
  Fe-coproporphyrin III <=> Coproporphyrin III. Fe-coproporphyrin III + 2 H+ <=> Coproporphyrin III + Fe2+ (R11329, EC 4.99.1.9). Catalysed by protoporphyrin/coproporphyrin ferrochelatase: hemH.
  Aminofructose 6-phosphate <=> Iminoerythrose 4-phosphate. Aminofructose 6-phosphate + D-Ribose 5-phosphate <=> Iminoerythrose 4-phosphate + Sedoheptulose 7-phosphate (R06590, EC 2.2.1.1). Catalysed by transketolase: tkt.
  IMP <=> 1-(5'-Phosphoribosyl)-5-formamido-4-imidazolecarboxamide. IMP + H2O <=> 1-(5'-Phosphoribosyl)-5-formamido-4-imidazolecarboxamide (R01127, EC 3.5.4.10). Catalysed by phosphoribosylaminoimidazolecarboxamide formyltransferase / IMP cyclohydrolase: purH (AAEO81_27445).
  IMP <=> Xanthosine 5'-phosphate. IMP + NAD+ + H2O <=> Xanthosine 5'-phosphate + NADH + H+ (R01130, EC 1.1.1.205). Catalysed by IMP dehydrogenase: guaB (AAEO81_25200).
  Xanthosine 5'-phosphate <=> Xanthosine. Xanthosine 5'-phosphate + H2O <=> Xanthosine + Orthophosphate (R02719, EC 3.1.3.5). Catalysed by 5'/3'-nucleotidase: surE (AAEO81_24585), surE (AAEO81_26765).
  Sulfate <=> Adenylyl sulfate. ATP + Sulfate <=> Diphosphate + Adenylyl sulfate (R00529, EC 2.7.7.4). Catalysed by bifunctional enzyme CysN/CysC: cysN (AAEO81_06090); sulfate adenylyltransferase subunit 2: cysD (AAEO81_06080).
  L-Asparagine <=> L-Aspartate. ATP + L-Aspartate + L-Glutamine + H2O <=> AMP + Diphosphate + L-Asparagine + L-Glutamate (R00578, EC 6.3.5.4). Catalysed by asparagine synthase (glutamine-hydrolysing): AAEO81_23655.
  N-Acetylornithine <=> L-Ornithine. N-Acetylornithine + H2O <=> Acetate + L-Ornithine (R00669, EC 3.5.1.16). Catalysed by acetylornithine deacetylase: argE (AAEO81_20740), argE (AAEO81_29595).
  5-Phosphoribosylamine <=> 5-Phospho-alpha-D-ribose 1-diphosphate. 5-Phosphoribosylamine + Diphosphate + L-Glutamate <=> L-Glutamine + 5-Phospho-alpha-D-ribose 1-diphosphate + H2O (R01072, EC 2.4.2.14). Catalysed by amidophosphoribosyltransferase: purF (AAEO81_10035).
  (S)-3-Hydroxybutanoyl-CoA <=> Acetoacetyl-CoA. (S)-3-Hydroxybutanoyl-CoA + NAD+ <=> Acetoacetyl-CoA + NADH + H+ (R01975, EC 1.1.1.35). Catalysed by 3-hydroxyacyl-CoA dehydrogenase / enoyl-CoA hydratase / 3-hydroxybutyryl-CoA epimerase: AAEO81_11420; 3-hydroxyacyl-CoA dehydrogenase / enoyl-CoA hydratase / 3-hydroxybutyryl-CoA epimerase / enoyl-CoA isomerase: fadB (AAEO81_19990).
  Prunasin <=> Mandelonitrile. Prunasin + H2O <=> Mandelonitrile + D-Glucose (R02558, EC 3.2.1.21). Catalysed by beta-glucosidase: bglX.
  Prunasin <=> Amygdalin. Prunasin + D-Glucose <=> Amygdalin + H2O (R02985, EC 3.2.1.21). Catalysed by beta-glucosidase: bglX.
  (S)-3-Hydroxybutanoyl-CoA <=> Crotonoyl-CoA. (S)-3-Hydroxybutanoyl-CoA <=> Crotonoyl-CoA + H2O (R03026, EC 4.2.1.17). Catalysed by 3-hydroxyacyl-CoA dehydrogenase / enoyl-CoA hydratase / 3-hydroxybutyryl-CoA epimerase: AAEO81_11420; 3-hydroxyacyl-CoA dehydrogenase / enoyl-CoA hydratase / 3-hydroxybutyryl-CoA epimerase / enoyl-CoA isomerase: fadB.
  Links (S)-2-Methylbutanoyl-CoA and CoA. (S)-2-Methylbutanoyl-CoA + Enzyme N6-(dihydrolipoyl)lysine <=> CoA + [Dihydrolipoyllysine-residue (2-methylpropanoyl)transferase] S-(2-methylbutanoyl)dihydrolipoyllysine (R03174, EC 2.3.1.168). Catalysed by 2-oxoisovalerate dehydrogenase E2 component (dihydrolipoyl transacylase): AAEO81_05420.
  5'-Phosphoribosylglycinamide <=> 5'-Phosphoribosyl-N-formylglycinamide. 10-Formyltetrahydrofolate + 5'-Phosphoribosylglycinamide <=> Tetrahydrofolate + 5'-Phosphoribosyl-N-formylglycinamide (R04325, EC 2.1.2.2). Catalysed by phosphoribosylglycinamide formyltransferase 1: purN (AAEO81_09185).
  5'-Phosphoribosyl-N-formylglycinamide <=> 2-(Formamido)-N1-(5'-phosphoribosyl)acetamidine. ATP + 5'-Phosphoribosyl-N-formylglycinamide + L-Glutamine + H2O <=> ADP + Orthophosphate + 2-(Formamido)-N1-(5'-phosphoribosyl)acetamidine + L-Glutamate (R04463, EC 6.3.5.3). Catalysed by phosphoribosylformylglycinamidine synthase: purL (AAEO81_25150).
  2-(Formamido)-N1-(5'-phosphoribosyl)acetamidine <=> Aminoimidazole ribotide. ATP + 2-(Formamido)-N1-(5'-phosphoribosyl)acetamidine <=> ADP + Orthophosphate + Aminoimidazole ribotide (R04208, EC 6.3.3.1). Catalysed by phosphoribosylformylglycinamidine cyclo-ligase: purM (AAEO81_09190).
  1-(5-Phospho-D-ribosyl)-5-amino-4-imidazolecarboxylate <=> 1-(5'-Phosphoribosyl)-5-amino-4-(N-succinocarboxamide)-imidazole. ATP + 1-(5-Phospho-D-ribosyl)-5-amino-4-imidazolecarboxylate + L-Aspartate <=> ADP + Orthophosphate + 1-(5'-Phosphoribosyl)-5-amino-4-(N-succinocarboxamide)-imidazole (R04591, EC 6.3.2.6). Catalysed by phosphoribosylaminoimidazole-succinocarboxamide synthase: purC (AAEO81_08380).
  1-(5'-Phosphoribosyl)-5-amino-4-(N-succinocarboxamide)-imidazole <=> 1-(5'-Phosphoribosyl)-5-amino-4-imidazolecarboxamide. 1-(5'-Phosphoribosyl)-5-amino-4-(N-succinocarboxamide)-imidazole <=> Fumarate + 1-(5'-Phosphoribosyl)-5-amino-4-imidazolecarboxamide (R04559, EC 4.3.2.2). Catalysed by adenylosuccinate lyase: purB (AAEO81_10565).
  1-(5'-Phosphoribosyl)-5-amino-4-imidazolecarboxamide <=> 1-(5'-Phosphoribosyl)-5-formamido-4-imidazolecarboxamide. 10-Formyltetrahydrofolate + 1-(5'-Phosphoribosyl)-5-amino-4-imidazolecarboxamide <=> Tetrahydrofolate + 1-(5'-Phosphoribosyl)-5-formamido-4-imidazolecarboxamide (R04560, EC 2.1.2.3). Catalysed by phosphoribosylaminoimidazolecarboxamide formyltransferase / IMP cyclohydrolase: purH.
  (2S,3S)-3-Hydroxy-2-methylbutanoyl-CoA <=> 2-Methylacetoacetyl-CoA. (2S,3S)-3-Hydroxy-2-methylbutanoyl-CoA + NAD+ <=> 2-Methylacetoacetyl-CoA + NADH + H+ (R04203, EC 1.1.1.35). Catalysed by 3-hydroxyacyl-CoA dehydrogenase / enoyl-CoA hydratase / 3-hydroxybutyryl-CoA epimerase: AAEO81_11420; 3-hydroxyacyl-CoA dehydrogenase / enoyl-CoA hydratase / 3-hydroxybutyryl-CoA epimerase / enoyl-CoA isomerase: fadB.
  (2S,3S)-3-Hydroxy-2-methylbutanoyl-CoA <=> 2-Methylbut-2-enoyl-CoA. (2S,3S)-3-Hydroxy-2-methylbutanoyl-CoA <=> 2-Methylbut-2-enoyl-CoA + H2O (R04204, EC 4.2.1.17). Catalysed by 3-hydroxyacyl-CoA dehydrogenase / enoyl-CoA hydratase / 3-hydroxybutyryl-CoA epimerase: AAEO81_11420; 3-hydroxyacyl-CoA dehydrogenase / enoyl-CoA hydratase / 3-hydroxybutyryl-CoA epimerase / enoyl-CoA isomerase: fadB.
  2-Octaprenyl-3-methyl-5-hydroxy-6-methoxy-1,4-benzoquinone <=> Ubiquinone-8. 2-Octaprenyl-3-methyl-5-hydroxy-6-methoxy-1,4-benzoquinone + S-Adenosyl-L-methionine <=> Ubiquinone-8 + S-Adenosyl-L-homocysteine (R05614, EC 2.1.1.64). Catalysed by 2-polyprenyl-6-hydroxyphenyl methylase / 3-demethylubiquinone-9 3-methyltransferase: ubiG.
  Tabtoxinine-beta-lactam <=> N1-Acetyl-tabtoxinine-beta-lactam. Acetyl-CoA + Tabtoxinine-beta-lactam <=> CoA + N1-Acetyl-tabtoxinine-beta-lactam (R10893, EC 2.3.1.-). Catalysed by acetyltransferase: AAEO81_27595.
  UDP-glucose <=> D-Glucose 1-phosphate. UTP + D-Glucose 1-phosphate <=> Diphosphate + UDP-glucose (R00289, EC 2.7.7.9). Catalysed by UTP--glucose-1-phosphate uridylyltransferase: galU (AAEO81_17975).
  (S)-3-Methyl-2-oxopentanoic acid + Enzyme N6-(lipoyl)lysine <=> [Dihydrolipoyllysine-residue (2-methylpropanoyl)transferase] S-(2-methylbutanoyl)dihydrolipoyllysine + CO2 (R04225, EC 1.2.4.4). Catalysed by 2-oxoisovalerate dehydrogenase E1 component subunit alpha: pdhA (AAEO81_05410); 2-oxoisovalerate dehydrogenase E1 component subunit beta: AAEO81_05415.
  Enzyme N6-(dihydrolipoyl)lysine + NAD+ <=> Enzyme N6-(lipoyl)lysine + NADH + H+ (R07618, EC 1.8.1.4). Catalysed by dihydrolipoyl dehydrogenase: lpdA.

## Other genes on the map
  glpE (AAEO81_03075): thiosulfate sulfurtransferase [K02439; EC 2.8.1.1]
  plsX (AAEO81_09920): phosphate acyltransferase [K03621; EC 2.3.1.274]

The pathway described above: Biosynthesis of secondary metabolites - Pseudomonas bambusae
KEGG pathway pbab01110

## Modules complete in this genome
  Valine/isoleucine biosynthesis, pyruvate => valine / 2-oxobutanoate => isoleucine (M00019)
  Cysteine biosynthesis, serine => cysteine (M00021)
  Shikimate pathway, phosphoenolpyruvate + erythrose-4P => chorismate (M00022)
  Tryptophan biosynthesis, chorismate => tryptophan (M00023)
  Phenylalanine biosynthesis, chorismate => phenylpyruvate => phenylalanine (M00024)
  Histidine biosynthesis, PRPP => histidine (M00026)
  Ubiquinone biosynthesis, prokaryotes, chorismate (+ polyprenyl-PP) => ubiquinol (M00117)
  Heme biosynthesis, plants and bacteria, glutamate => heme (M00121)
  Leucine biosynthesis, 2-oxoisovalerate => 2-oxoisocaproate (M00432)
  dTDP-L-Rha biosynthesis, Glc-1P => dTDP-L-Rha (M00793)
